Transport, ABC system in an organism or community that the file does not name
Subsystem of P2_A3 (Mvgnu/glyclact), a genome-scale metabolic model of an organism or community that the file does not name. It holds 22 reactions and 24 genes.
The model file names no subsystems; reactions are grouped by the subsystem or pathway that their identifiers have in BiGG, VMH, KEGG or MetaCyc, so a group may be only a fragment of its pathway.

1. GABA transport via ABC system  periplasm (4ABUTabcpp)
   4-Aminobutanoate [periplasm] + ATP [cytosol] + H2O [cytosol] → 4-Aminobutanoate [cytosol] + ADP [cytosol] + H+ [cytosol] + Phosphate [cytosol]
   Genes: JCDJINHA_02373

2. L Alaninylglutamate  LalaLglu  transport via ABC system  periplasm (ALAGLUabcpp)
   L-alanine-L-glutamate [periplasm] + ATP [cytosol] + H2O [cytosol] → L-alanine-L-glutamate [cytosol] + ADP [cytosol] + H+ [cytosol] + Phosphate [cytosol]
   Genes: (JCDJINHA_02414 and JCDJINHA_02415 and JCDJINHA_02417 and JCDJINHA_02418) or (JCDJINHA_02414 and JCDJINHA_02415 and JCDJINHA_02417 and JCDJINHA_02418 and JCDJINHA_02548)

3. L Alaninylhistidine  Ala His  transport via ABC system  periplasm (ALAHISabcpp)
   L alaninylhistidine [periplasm] + ATP [cytosol] + H2O [cytosol] → ADP [cytosol] + L alaninylhistidine [cytosol] + H+ [cytosol] + Phosphate [cytosol]
   Genes: (JCDJINHA_02414 and JCDJINHA_02415 and JCDJINHA_02417 and JCDJINHA_02418) or (JCDJINHA_02414 and JCDJINHA_02415 and JCDJINHA_02417 and JCDJINHA_02418 and JCDJINHA_02548)

4. L Alaninylleucine  Ala Leu  transport via ABC system  periplasm (ALALEUabcpp)
   L alaninylleucine [periplasm] + ATP [cytosol] + H2O [cytosol] → ADP [cytosol] + L alaninylleucine [cytosol] + H+ [cytosol] + Phosphate [cytosol]
   Genes: (JCDJINHA_02414 and JCDJINHA_02415 and JCDJINHA_02417 and JCDJINHA_02418) or (JCDJINHA_02414 and JCDJINHA_02415 and JCDJINHA_02417 and JCDJINHA_02418 and JCDJINHA_02548)

5. L Alaninylthreonine  Ala thr  transport via ABC system  periplasm (ALATHRabcpp)
   L alaninylthreonine [periplasm] + ATP [cytosol] + H2O [cytosol] → ADP [cytosol] + L alaninylthreonine [cytosol] + H+ [cytosol] + Phosphate [cytosol]
   Genes: (JCDJINHA_02414 and JCDJINHA_02415 and JCDJINHA_02417 and JCDJINHA_02418) or (JCDJINHA_02414 and JCDJINHA_02415 and JCDJINHA_02417 and JCDJINHA_02418 and JCDJINHA_02548)

6. L Alaninyltryptophan  Ala Trp  transport via ABC system  periplasm (ALATRPabcpp)
   L alaninyltryptophan [periplasm] + ATP [cytosol] + H2O [cytosol] → ADP [cytosol] + L alaninyltryptophan [cytosol] + H+ [cytosol] + Phosphate [cytosol]
   Genes: (JCDJINHA_02414 and JCDJINHA_02415 and JCDJINHA_02417 and JCDJINHA_02418) or (JCDJINHA_02414 and JCDJINHA_02415 and JCDJINHA_02417 and JCDJINHA_02418 and JCDJINHA_02548)

7. Choline sulfate ABC transporter (CHOLSabc)
   ATP [cytosol] + Choline sulfate [periplasm] + H2O [cytosol] → ADP [cytosol] + Choline sulfate [cytosol] + H+ [cytosol] + Phosphate [cytosol]
   Genes: (JCDJINHA_02362 and JCDJINHA_02363 and JCDJINHA_02364) or (JCDJINHA_02362 and JCDJINHA_02364 and JCDJINHA_02365)
   MetaNetX MNXR96706

8. D lysine transport via ABC system  periplasm (DLYSabcpp)
   ATP [cytosol] + H2O [cytosol] + D-Lysine [periplasm] → ADP [cytosol] + H+ [cytosol] + D-Lysine [cytosol] + Phosphate [cytosol]
   Genes: JCDJINHA_01324 or JCDJINHA_02254 or (JCDJINHA_01322 and JCDJINHA_01977)

9. D Ornithine transport via ABC system  periplasm (DORNabcpp)
   ATP [cytosol] + H2O [cytosol] + D-Ornithine [periplasm] → ADP [cytosol] + H+ [cytosol] + D-Ornithine [cytosol] + Phosphate [cytosol]
   Genes: JCDJINHA_01324

10. L Glycinylglutamine  Gly Gln  transport via ABC system  periplasm (GLYGLNabcpp)
   ATP [cytosol] + L glycinylglutamine [periplasm] + H2O [cytosol] → ADP [cytosol] + L glycinylglutamine [cytosol] + H+ [cytosol] + Phosphate [cytosol]
   Genes: (JCDJINHA_02414 and JCDJINHA_02415 and JCDJINHA_02417 and JCDJINHA_02418) or (JCDJINHA_02414 and JCDJINHA_02415 and JCDJINHA_02417 and JCDJINHA_02418 and JCDJINHA_02548)

11. L Glycinylglutamate  Gly Glu  transport via ABC system  periplasm (GLYGLUabcpp)
   ATP [cytosol] + L glycinylglutamate [periplasm] + H2O [cytosol] → ADP [cytosol] + L glycinylglutamate [cytosol] + H+ [cytosol] + Phosphate [cytosol]
   Genes: (JCDJINHA_02414 and JCDJINHA_02415 and JCDJINHA_02417 and JCDJINHA_02418) or (JCDJINHA_02414 and JCDJINHA_02415 and JCDJINHA_02417 and JCDJINHA_02418 and JCDJINHA_02548)

12. L Glycinilglycine  Gly Gly  transport via ABC system  periplasm (GLYGLYabcpp)
   ATP [cytosol] + Glycylglycine [periplasm] + H2O [cytosol] → ADP [cytosol] + Glycylglycine [cytosol] + H+ [cytosol] + Phosphate [cytosol]
   Genes: (JCDJINHA_02414 and JCDJINHA_02415 and JCDJINHA_02417 and JCDJINHA_02418) or (JCDJINHA_02414 and JCDJINHA_02415 and JCDJINHA_02417 and JCDJINHA_02418 and JCDJINHA_02548)

13. L Glycinylmethionine  Gly Met  transport via ABC system  periplasm (GLYMETabcpp)
   ATP [cytosol] + L Glycinylmethionine [periplasm] + H2O [cytosol] → ADP [cytosol] + L Glycinylmethionine [cytosol] + H+ [cytosol] + Phosphate [cytosol]
   Genes: (JCDJINHA_02414 and JCDJINHA_02415 and JCDJINHA_02417 and JCDJINHA_02418) or (JCDJINHA_02414 and JCDJINHA_02415 and JCDJINHA_02417 and JCDJINHA_02418 and JCDJINHA_02548)

14. L Glycinilphenylalanin  Gly Phe  transport via ABC system  periplasm (GLYPHEabcpp)
   ATP [cytosol] + Glycylphenylalanine [periplasm] + H2O [cytosol] → ADP [cytosol] + Glycylphenylalanine [cytosol] + H+ [cytosol] + Phosphate [cytosol]
   Genes: (JCDJINHA_02414 and JCDJINHA_02415 and JCDJINHA_02417 and JCDJINHA_02418) or (JCDJINHA_02414 and JCDJINHA_02415 and JCDJINHA_02417 and JCDJINHA_02418 and JCDJINHA_02548)

15. L Glycinylserine  Gly Ser  transport via ABC system  periplasm (GLYSERabcpp)
   ATP [cytosol] + L glycinylserine [periplasm] + H2O [cytosol] → ADP [cytosol] + L glycinylserine [cytosol] + H+ [cytosol] + Phosphate [cytosol]
   Genes: (JCDJINHA_02414 and JCDJINHA_02415 and JCDJINHA_02417 and JCDJINHA_02418) or (JCDJINHA_02414 and JCDJINHA_02415 and JCDJINHA_02417 and JCDJINHA_02418 and JCDJINHA_02548)

16. L Histidinylglycine  His Gly  transport via ABC system  periplasm (HISGLYabcpp)
   ATP [cytosol] + H2O [cytosol] + L histidinylglycine [periplasm] → ADP [cytosol] + H+ [cytosol] + L histidinylglycine [cytosol] + Phosphate [cytosol]
   Genes: (JCDJINHA_02414 and JCDJINHA_02415 and JCDJINHA_02417 and JCDJINHA_02418) or (JCDJINHA_02414 and JCDJINHA_02415 and JCDJINHA_02417 and JCDJINHA_02418 and JCDJINHA_02548)

17. L Histidinylhistidine  His His  transport via ABC system  periplasm (HISHISabcpp)
   ATP [cytosol] + H2O [cytosol] + L histidinylhistidine [periplasm] → ADP [cytosol] + H+ [cytosol] + L histidinylhistidine [cytosol] + Phosphate [cytosol]
   Genes: (JCDJINHA_02414 and JCDJINHA_02415 and JCDJINHA_02417 and JCDJINHA_02418) or (JCDJINHA_02414 and JCDJINHA_02415 and JCDJINHA_02417 and JCDJINHA_02418 and JCDJINHA_02548)

18. L leucylleucine  leuleu  transport via ABC system  periplasm (LEULEUabcpp)
   ATP [cytosol] + H2O [cytosol] + Leucylleucine [periplasm] → ADP [cytosol] + H+ [cytosol] + Leucylleucine [cytosol] + Phosphate [cytosol]
   Genes: (JCDJINHA_02414 and JCDJINHA_02415 and JCDJINHA_02417 and JCDJINHA_02418) or (JCDJINHA_02414 and JCDJINHA_02415 and JCDJINHA_02417 and JCDJINHA_02418 and JCDJINHA_02548)

19. Phenylacetaldehyde transport via ABC system  periplasm (PACALtabcpp)
   ATP [cytosol] + H2O [cytosol] + Phenylacetaldehyde [periplasm] → ADP [cytosol] + H+ [cytosol] + Phenylacetaldehyde [cytosol] + Phosphate [cytosol]
   Genes: JCDJINHA_02552

20. Phenyl ethylamine transport via ABC system  periplasm (PEAtabcpp)
   ATP [cytosol] + H2O [cytosol] + Phenethylamine [periplasm] → ADP [cytosol] + H+ [cytosol] + Phenethylamine [cytosol] + Phosphate [cytosol]
   Genes: JCDJINHA_02552

21. Siroheme transport via ABC system  periplasm to cytosol (SHEME2abcpp)
   ATP [cytosol] + H2O [cytosol] + Siroheme [periplasm] → ADP [cytosol] + H+ [cytosol] + Phosphate [cytosol] + Siroheme [cytosol]
   Genes: JCDJINHA_02206 and JCDJINHA_02207 and JCDJINHA_02208

22. Urea transport via ABC system (periplasm) (UREAabcpp)
   ATP [cytosol] + H2O [cytosol] + Urea [periplasm] → ADP [cytosol] + H+ [cytosol] + Phosphate [cytosol] + Urea [cytosol]
   Genes: JCDJINHA_01055 or (JCDJINHA_01953 and JCDJINHA_01954 and JCDJINHA_01955 and JCDJINHA_01956 and JCDJINHA_01957)
   Rhea 32803, 32804; MetaNetX MNXR105155

Genes: JCDJINHA_02373, JCDJINHA_02414, JCDJINHA_02415, JCDJINHA_02417, JCDJINHA_02418, JCDJINHA_02548, JCDJINHA_02362, JCDJINHA_02363, JCDJINHA_02364, JCDJINHA_02365, JCDJINHA_01324, JCDJINHA_02254, JCDJINHA_01322, JCDJINHA_01977, JCDJINHA_02552, JCDJINHA_02206, JCDJINHA_02207, JCDJINHA_02208, JCDJINHA_01055, JCDJINHA_01953, JCDJINHA_01954, JCDJINHA_01955, JCDJINHA_01956, JCDJINHA_01957